One subsystem of AGORA2 Lachnoclostridium nov ERR1022305, a genome-scale metabolic model of Lachnoclostridium nov ERR1022305, version 2.01: 12 reactions and 18 genes.
Reactions are grouped by the subsystem they have in other AGORA2 strains.

- L-aspartate + ATP → 4-Phospho-L-aspartate + ADP in the cytoplasm. aspartate kinase, irreversible, encoded by ERR1022305.contigs.RAST.CDS.2723.
- L-Aspartate 4-semialdehyde + Nicotinamide adenine dinucleotide phosphate + hydrogenphosphate ⇌ 4-Phospho-L-aspartate + proton + Nicotinamide adenine dinucleotide phosphate - reduced in the cytoplasm. aspartate-semialdehyde dehydrogenase (EC 1.2.1.11), encoded by ERR1022305.contigs.RAST.CDS.2418.
- Choline sulfate + Water → Choline + proton + sulfate in the cytoplasm. Choline sulfate sulfohydrolase (EC 3.1.6.6), encoded by ERR1022305.contigs.RAST.CDS.732.
- Dihydrolipolprotein + Nicotinamide adenine dinucleotide → proton + Lipoylprotein + Nicotinamide adenine dinucleotide - reduced in the cytoplasm. glycine-cleavage complex (EC 1.8.1.4), encoded by ERR1022305.contigs.RAST.CDS.1446.
- L-serine + 5,6,7,8-Tetrahydrofolate ⇌ Glycine + Water + 5,10-Methylenetetrahydrofolate in the cytoplasm. Glycine Hydroxymethyltransferase, Reversible (EC 2.1.2.1), encoded by ERR1022305.contigs.RAST.CDS.1517.
- L-homoserine + Nicotinamide adenine dinucleotide ⇌ L-Aspartate 4-semialdehyde + proton + Nicotinamide adenine dinucleotide - reduced in the cytoplasm. homoserine dehydrogenase (NADH) (EC 1.1.1.3), encoded by ERR1022305.contigs.RAST.CDS.1816 or ERR1022305.contigs.RAST.CDS.1131 or ERR1022305.contigs.RAST.CDS.642.
- L-homoserine + Nicotinamide adenine dinucleotide phosphate ⇌ L-Aspartate 4-semialdehyde + proton + Nicotinamide adenine dinucleotide phosphate - reduced in the cytoplasm. homoserine dehydrogenase (NADPH) (EC 1.1.1.3), encoded by ERR1022305.contigs.RAST.CDS.1816 or ERR1022305.contigs.RAST.CDS.1131 or ERR1022305.contigs.RAST.CDS.642.
- 3-Phospho-D-glycerate + Nicotinamide adenine dinucleotide ⇌ 3-phosphonatooxypyruvate(3-) + proton + Nicotinamide adenine dinucleotide - reduced in the cytoplasm. 3-Phospho-D-glycerateNAD+ 2-oxidoreductase (EC 1.1.1.95), encoded by ERR1022305.contigs.RAST.CDS.168 or ERR1022305.contigs.RAST.CDS.164 or ERR1022305.contigs.RAST.CDS.1178 or ERR1022305.contigs.RAST.CDS.1135 or ERR1022305.contigs.RAST.CDS.2798 or ERR1022305.contigs.RAST.CDS.2163.
- 3-phosphonatooxypyruvate(3-) + L-glutamate → 2-Oxoglutarate + O-Phospho-L-serine in the cytoplasm. Phosphoserine Transaminase (EC 2.6.1.52), encoded by ERR1022305.contigs.RAST.CDS.2799.
- Water + O-phosphonato-L-homoserine(2-) → hydrogenphosphate + L-threonine in the cytoplasm. Threonine Synthase (EC 4.2.3.1), encoded by ERR1022305.contigs.RAST.CDS.2411.
- Nicotinamide adenine dinucleotide + L-threonine → L-2-amino-3-oxobutanoic acid + proton + Nicotinamide adenine dinucleotide - reduced in the cytoplasm. L-threonine dehydrogenase (EC 1.1.1.103), encoded by ERR1022305.contigs.RAST.CDS.1390.
- L-threonine → 2-Oxobutanoate + Ammonium in the cytoplasm. L-Threonine Deaminase (EC 4.3.1.19), encoded by ERR1022305.contigs.RAST.CDS.1579.

Subsystem: Glycine, serine, alanine, and threonine metabolism